AGORA2 Helicobacter pylori Hp H 6: Glycine, serine, alanine, and threonine metabolism
Organism: Helicobacter pylori Hp H 6
15 reactions and 17 genes.
Reactions are grouped by the subsystem they have in other AGORA2 strains.

1. O3-acetyl-L-serine:pyrazole 1-(2-amino-2-carboxyethyl)transferase
   O-Acetyl-L-serine + Pyrazole <-> Acetate + beta-Pyrazol-1-ylalanine + H+  (cytoplasm)
   Genes: WP_000858182.1

2. L-2-amino-3-oxobutanoate decarboxylation (spontaneous), EC 1.1.1.381
   L-2-amino-3-oxobutanoic acid + H+ -> ammonioacetone + CO2  (cytoplasm)
   Genes: AYS12_RS03500 or WP_000690613.1

3. aspartate kinase, irreversible
   L-aspartate + ATP -> 4-Phospho-L-aspartate + ADP  (cytoplasm)
   Genes: 992061.3.1416.peg

4. aspartate-semialdehyde dehydrogenase, EC 1.2.1.11
   L-Aspartate 4-semialdehyde + NADP+ + phosphate <-> 4-Phospho-L-aspartate + H+ + NADPH  (cytoplasm)
   Genes: 992061.3.1375_2.peg

5. choline dehydrogenase, EC 1.1.1.-, 1.1.1.1
   Choline + NAD+ -> betaine aldehyde + H+ + NADH  (cytoplasm)
   Genes: AYS12_RS07905 or AYS12_RS05880

6. homoserine dehydrogenase (NADH), EC 1.1.1.3
   L-homoserine + NAD+ <-> L-Aspartate 4-semialdehyde + H+ + NADH  (cytoplasm)
   Genes: 992061.3.965.peg

7. homoserine dehydrogenase (NADPH), EC 1.1.1.3
   L-homoserine + NADP+ <-> L-Aspartate 4-semialdehyde + H+ + NADPH  (cytoplasm)
   Genes: 992061.3.965.peg

8. homoserine kinase, EC 2.7.1.39
   ATP + L-homoserine -> ADP + H+ + O-phosphonato-L-homoserine(2-)  (cytoplasm)
   Genes: 992061.3.511_6.peg

9. Threonine Synthase, EC 4.2.3.1
   H2O + O-phosphonato-L-homoserine(2-) -> phosphate + L-threonine  (cytoplasm)
   Genes: 992061.3.199.peg

10. O-carbamoyl-L-serine ammonia-lyase (decarboxylating; pyruvate-forming)
   H2O + H+ + O-Carbamoyl-L-serine <-> CO2 + 2 Ammonium + Pyruvate  (cytoplasm)
   Genes: WP_000135957.1

11. 3-Phospho-D-glycerateNAD+ 2-oxidoreductase, EC 1.1.1.95
   3-Phospho-D-glycerate + NAD+ <-> 3-phosphonatooxypyruvate(3-) + H+ + NADH  (cytoplasm)
   Genes: 992061.3.1226.peg or 992061.3.197.peg

12. Phosphoserine Transaminase, EC 2.6.1.52
   3-phosphonatooxypyruvate(3-) + L-glutamate -> 2-Oxoglutarate + O-Phospho-L-serine  (cytoplasm)
   Genes: 992061.3.857_2.peg

13. Phosphoserine Phosphatase (L-Serine), EC 3.1.3.3
   H2O + O-Phospho-L-serine -> phosphate + L-serine  (cytoplasm)
   Genes: 992061.3.765_4.peg

14. L-Serine hydro-lyase (adding homocysteine)
   Hydrogen sulfide + L-serine -> L-cysteine + H2O  (cytoplasm)
   Genes: AYS12_RS00960

15. Glycine Hydroxymethyltransferase, Reversible, EC 2.1.2.1
   L-serine + 5,6,7,8-Tetrahydrofolate <-> Glycine + H2O + 5,10-Methylenetetrahydrofolate  (cytoplasm)
   Genes: 992061.3.290.peg

Genes: WP_000858182.1, AYS12_RS03500, WP_000690613.1, 992061.3.1375_2.peg, 992061.3.1416.peg, AYS12_RS07905, AYS12_RS05880, AYS12_RS00960, 992061.3.290.peg, 992061.3.965.peg, 992061.3.511_6.peg, WP_000135957.1, 992061.3.1226.peg, 992061.3.197.peg, 992061.3.857_2.peg, 992061.3.765_4.peg, 992061.3.199.peg